acaldus (SophiaSantos/DesignOptimizationMicrobialCommunities): Amino sugar and nucleotide sugar metabolism
Organism: an organism or community that the file does not name
6 reactions.
The model file names no subsystems; reactions are grouped by the subsystem or pathway that their identifiers have in BiGG, VMH, KEGG or MetaCyc, so a group may be only a fragment of its pathway.

reaction | equation | compartment | EC | gene rule | PMID
R02060__cytop: alpha-D-Glucosamine 1-phosphate <=> D-Glucosamine 6-phosphate | alpha-D-Glucosamine 1-phosphate <-> D-Glucosamine 6-phosphate | cytoplasmic | - | - | -
R05332__cytop: Acetyl-CoA + alpha-D-Glucosamine 1-phosphate => CoA + N-Acetyl-alpha-D-glucosamine 1-phosphate | alpha-D-Glucosamine 1-phosphate + Acetyl-CoA -> CoA + N-Acetyl-alpha-D-glucosamine 1-phosphate | cytoplasmic | - | - | -
R00416__cytop: UTP + N-Acetyl-alpha-D-glucosamine 1-phosphate => Diphosphate + UDP-N-acetyl-alpha-D-glucosamine | UTP + N-Acetyl-alpha-D-glucosamine 1-phosphate -> Diphosphate + UDP-N-acetyl-alpha-D-glucosamine | cytoplasmic | - | - | -
R00660__cytop: Phosphoenolpyruvate + UDP-N-acetyl-alpha-D-glucosamine => UDP-N-acetyl-3-(1-carboxyvinyl)-D-glucosamine + Orthophosphate | Phosphoenolpyruvate + UDP-N-acetyl-alpha-D-glucosamine -> Orthophosphate + UDP-N-acetyl-3-(1-carboxyvinyl)-D-glucosamine | cytoplasmic | - | - | -
R03192__cytop: UDP-N-acetyl-3-(1-carboxyvinyl)-D-glucosamine + NADPH + H+ => UDP-N-acetylmuramate + NADP+ | NADPH + UDP-N-acetyl-3-(1-carboxyvinyl)-D-glucosamine + H+ -> NADP+ + UDP-N-acetylmuramate | cytoplasmic | - | - | -
R03191__cytop: NADH + H+ + UDP-N-acetyl-3-(1-carboxyvinyl)-D-glucosamine => NAD+ + UDP-N-acetylmuramate | NADH + UDP-N-acetyl-3-(1-carboxyvinyl)-D-glucosamine + H+ -> NAD+ + UDP-N-acetylmuramate | cytoplasmic | - | - | -